Organism: Homo sapiens
Category: Metabolic

Summary
A triglyceride (TG, triacylglycerol, TAG, or triacylglyceride) is an ester derived from glycerol and three fatty acids. Triglycerides are the main constituents of body fat in humans and other animals, as well as vegetable fat. They are also present in the blood to enable the bidirectional transference of adipose fat and blood glucose from the liver, and are a major component of human skin oils. (Wikipedia) De novo biosynthesis of triglycerides is also known as the phosphatidic acid pathway, and it is mainly associated with the liver and adipose tissue. All membrane-localized enzymes are coloured dark green in the image. First, dihydroxyacetone phosphate (or glycerone phosphate) from glycolysis is used by the cytosolic enzyme glycerol-3-phosphate dehydrogenase [NAD(+)] to synthesize sn-glycerol 3-phosphate. Second, the mitochondrial outer membrane enzyme glycerol-3-phosphate acyltransferase esterifies an acyl-group to the sn-1 position of sn-glycerol 3-phosphate to form 1-acyl-sn-glycerol 3-phosphate (lysophosphatidic acid or LPA). The next three steps are localized to the endoplasmic reticulum membrane. The enzyme 1-acyl-sn-glycerol-3-phosphate acyltransferase converts LPA into phosphatidic acid (1,2-diacyl-sn-glycerol 3-phosphate) by esterifying an acyl-group to the sn-2 position of the glycerol backbone. Next, magnesium-dependent phosphatidate phosphatase catalyzes the conversion of phosphatidic acid into diacylglycerol. Last, the enzyme diacylglycerol O-acyltransferase synthesizes triacylglycerol from diacylglycerol and a fatty acyl-CoA.

Steps
1. NADH + Dihydroxyacetone phosphate + Hydrogen Ion => NAD + Glycerol 3-phosphate; enzyme: Glycerol-3-phosphate dehydrogenase [NAD(+)], cytoplasmic (GPD1)
2. Octanoyl-CoA + Glycerol 3-phosphate => Coenzyme A + LPA(8:0/0:0); enzyme: Glycerol-3-phosphate acyltransferase 1, mitochondrial (GPAM)
3. LPA(8:0/0:0) + Isotetradecanoyl-CoA => Coenzyme A + PA(8:0/i-14:0); enzyme: 1-acyl-sn-glycerol-3-phosphate acyltransferase alpha (AGPAT1)
4. Water + PA(8:0/i-14:0) => DG(8:0/i-14:0/0:0) + Phosphate; enzyme: Phosphatidate phosphatase LPIN1 (LPIN1)
5. Isododecanoyl-CoA + DG(8:0/i-14:0/0:0) => Coenzyme A + TG(8:0/i-14:0/i-12:0); enzyme: Diacylglycerol O-acyltransferase 1 (DGAT1)

Linked pathways
Glycolysis via Dihydroxyacetone phosphate

Proteins
Glycerol-3-phosphate acyltransferase 1, mitochondrial (GPAM, Q9HCL2); Glycerol-3-phosphate dehydrogenase [NAD(+)], cytoplasmic (GPD1, P21695); 1-acyl-sn-glycerol-3-phosphate acyltransferase alpha (AGPAT1, Q99943); Diacylglycerol O-acyltransferase 1 (DGAT1, O75907); Phosphatidate phosphatase LPIN1 (LPIN1, Q14693)

Metabolites
Coenzyme A; DG(8:0/i-14:0/0:0); Dihydroxyacetone phosphate; Glycerol 3-phosphate; Hydrogen Ion; Isododecanoyl-CoA; Isotetradecanoyl-CoA; LPA(8:0/0:0); NAD; NADH; Octanoyl-CoA; PA(8:0/i-14:0); Phosphate; TG(8:0/i-14:0/i-12:0); Water

References
PMID 18238778, PMID 21873652, PMID 16214399, PMID 8944226, PMID 24549054, PMID 7772607, PMID 14702039, PMID 17974005

Pathway: De Novo Triacylglycerol Biosynthesis TG(8:0/i-14:0/i-12:0) (SMP0037592, PW038495)